# Cardiolipin Biosynthesis CL(i-12:0/i-18:0/i-13:0/i-21:0) (SMP0053142, PW054050)

Organism: Homo sapiens
Category: Disease

## Summary
Cardiolipin (CL) is an important component of the inner mitochondrial membrane where it constitutes about 20% of the total lipid composition. It is essential for the optimal function of numerous enzymes that are involved in mitochondrial energy metabolism. (Wikipedia) Cardiolipin biosynthesis occurs mainly in the mitochondria, but there also exists an alternative synthesis route for CDP-diacylglycerol that takes place in the endoplasmic reticulum. This second route may supplement this pathway. All membrane-localized enzymes are coloured dark green in the image. First, dihydroxyacetone phosphate (or glycerone phosphate) from glycolysis is used by the cytosolic enzyme glycerol-3-phosphate dehydrogenase [NAD(+)] to synthesize sn-glycerol 3-phosphate. Second, the mitochondrial outer membrane enzyme glycerol-3-phosphate acyltransferase esterifies an acyl-group to the sn-1 position of sn-glycerol 3-phosphate to form 1-acyl-sn-glycerol 3-phosphate (lysophosphatidic acid or LPA). Third, the enzyme 1-acyl-sn-glycerol-3-phosphate acyltransferase converts LPA into phosphatidic acid (PA or 1,2-diacyl-sn-glycerol 3-phosphate) by esterifying an acyl-group to the sn-2 position of the glycerol backbone. PA is then transferred to the inner mitochondrial membrane to continue cardiolipin synthesis. Fourth, magnesium-dependent phosphatidate cytidylyltransferase catalyzes the conversion of PA into CDP-diacylglycerol. Fifth, CDP-diacylglycerol--glycerol-3-phosphate 3-phosphatidyltransferase synthesizes phosphatidylglycerophosphate (PGP). Sixth, phosphatidylglycerophosphatase and protein-tyrosine phosphatase dephosphorylates PGP to form phosphatidylglycerol (PG). Last, cardiolipin synthase catalyzes the synthesis of cardiolipin by transferring a phosphatidyl group from a second CDP-diacylglycerol to PG. It requires a divalent metal cation cofactor. Newly synthesized cardiolipins undergo remodeling, a process carried out by the enzyme tafazzin. A mutated tafazzin gene disrupts this post-synthetic remodeling and causes Barth syndrome (BTHS), an X-linked human disease (PMID: 16973164). BTHS patients seem to lack acyl specificity and consequently, many potential cardiolipin species can exist (PMID: 16226238).

## Reactions and transport
1. NADH + Dihydroxyacetone phosphate + Hydrogen Ion => NAD + Glycerol 3-phosphate; catalysed by Glycerol-3-phosphate dehydrogenase [NAD(+)], cytoplasmic (GPD1)
2. Isododecanoyl-CoA + Glycerol 3-phosphate => Coenzyme A + LPA(i-12:0/0:0); catalysed by Glycerol-3-phosphate acyltransferase 1, mitochondrial (GPAM)
3. LPA(i-12:0/0:0) + Isooctadecanoyl-CoA => Coenzyme A + PA(i-12:0/i-18:0); catalysed by 1-acyl-sn-glycerol-3-phosphate acyltransferase epsilon (AGPAT5)
4. Cytidine triphosphate + PA(i-12:0/i-18:0) => CDP-DG(i-12:0/i-18:0) + Pyrophosphate; catalysed by Phosphatidate cytidylyltransferase 2 (CDS2); EC 2.7.7.41
5. CDP-DG(i-12:0/i-18:0) + Glycerol 3-phosphate => Cytidine monophosphate + PGP(i-12:0/i-18:0); catalysed by CDP-diacylglycerol--glycerol-3-phosphate 3-phosphatidyltransferase, mitochondrial (PGS1); EC 2.7.8.5
6. Water + PGP(i-12:0/i-18:0) => PG(i-12:0/i-18:0) + Phosphate; catalysed by Phosphatidylglycerophosphatase and protein-tyrosine phosphatase 1 (PTPMT1)
7. CDP-DG(i-13:0/i-21:0) + PG(i-12:0/i-18:0) => Cytidine monophosphate + CL(i-12:0/i-18:0/i-13:0/i-21:0); catalysed by Cardiolipin synthase (CRLS1)

## Linked pathways
Glycolysis via Dihydroxyacetone phosphate

## Proteins
Phosphatidate cytidylyltransferase 2 (CDS2, O95674); Cardiolipin synthase (CRLS1, Q9UJA2); CDP-diacylglycerol--glycerol-3-phosphate 3-phosphatidyltransferase, mitochondrial (PGS1, Q32NB8); Glycerol-3-phosphate acyltransferase 1, mitochondrial (GPAM, Q9HCL2); Glycerol-3-phosphate dehydrogenase [NAD(+)], cytoplasmic (GPD1, P21695); Phosphatidylglycerophosphatase and protein-tyrosine phosphatase 1 (PTPMT1, Q8WUK0); 1-acyl-sn-glycerol-3-phosphate acyltransferase epsilon (AGPAT5, Q9NUQ2)

## Metabolites
CDP-DG(i-12:0/i-18:0); CDP-DG(i-13:0/i-21:0); CL(i-12:0/i-18:0/i-13:0/i-21:0); Coenzyme A; Cytidine monophosphate; Cytidine triphosphate; Dihydroxyacetone phosphate; Glycerol 3-phosphate; Hydrogen Ion; Isododecanoyl-CoA; Isooctadecanoyl-CoA; LPA(i-12:0/0:0); NAD; NADH; PA(i-12:0/i-18:0); PG(i-12:0/i-18:0); PGP(i-12:0/i-18:0); Phosphate; Pyrophosphate; Water

## References
PMID 16678169, PMID 21173190, PMID 22409430, PMID 18238778, PMID 16460752, PMID 24549054, PMID 7772607, PMID 14702039, PMID 17974005